One subsystem of Treponema_bryantii_NK4A124_[TrebryNK4A124_FD] (thh32/MiMiC2), a genome-scale metabolic model of Treponema bryantii NK4A124: 7 reactions and 1 gene.

1. L-Aspartate:2-oxoglutarate aminotransferase, EC 2.6.1.1
   2-Oxoglutarate + L-Aspartate ⇌ L-Glutamate + Oxaloacetate  (cytosol)
   Genes: scaffold00004_81710_80571

2. L-Phenylalanine:2-oxoglutarate aminotransferase, EC 2.6.1.1, 2.6.1.57, 2.6.1.27
   2-Oxoglutarate + L-Phenylalanine ⇌ L-Glutamate + Phenylpyruvate  (cytosol)
   Genes: scaffold00004_81710_80571

3. L-Tyrosine:2-oxoglutarate aminotransferase, EC 2.6.1.1
   2-Oxoglutarate + L-Tyrosine ⇌ L-Glutamate + p-hydroxyphenylpyruvate  (cytosol)
   Genes: scaffold00004_81710_80571

4. L-Cysteine:2-oxoglutarate aminotransferase, EC 2.6.1.1
   2-Oxoglutarate + L-Cysteine ⇌ L-Glutamate + Mercaptopyruvate  (cytosol)
   Genes: scaffold00004_81710_80571

5. L-Cysteate:2-oxoglutarate aminotransferase, EC 2.6.1.1
   2-Oxoglutarate + L-Cysteate ⇌ L-Glutamate + 3-Sulfopyruvate  (cytosol)
   Genes: scaffold00004_81710_80571

6. 3-Sulfino-L-alanine:2-oxoglutarate aminotransferase, EC 2.6.1.1
   2-Oxoglutarate + 3-Sulfinoalanine ⇌ L-Glutamate + 3-Sulfinopyruvate  (cytosol)
   Genes: scaffold00004_81710_80571

7. L-erythro-4-Hydroxyglutamate:2-oxoglutarate aminotransferase, EC 2.6.1.1
   2-Oxoglutarate + (2S,4R)-2-amino-4-hydroxypentanedioate ⇌ L-Glutamate + (2R)-2-hydroxy-4-oxopentanedioate  (cytosol)
   Genes: scaffold00004_81710_80571

Subsystem: (R)-cysteate degradation